Pantothenate and CoA biosynthesis in Apple proliferation phytoplasma
Subsystem of Path2Models BMID000000140340, a genome-scale metabolic model of Apple proliferation phytoplasma. It holds 2 reactions and 1 gene.
The model assigns no subsystems; reactions are grouped by the KEGG pathway of their KEGG reaction, so a group may be only a fragment of its pathway. Arrows are two-way because the pipeline did not curate directions.

1. [Acyl-carrier-protein] 4'-pantetheine-phosphohydrolase (MNXR35616_i), EC 3.1.4.14
   H2O + holo-[acyl-carrier protein] ⇌ apo-[acyl-carrier protein] + D-pantetheine 4'-phosphate  (intracellular)

2. CoA:apo-[acyl-carrier-protein] pantetheinephosphotransferase (MNXR35618_i), EC 2.7.8.-, 2.7.8.7
   CoA + apo-[acyl-carrier protein] ⇌ adenosine 3',5'-bisphosphate + holo-[acyl-carrier protein]  (intracellular)
   Genes: MetaCyc_GC0T_319_MONOMER